Sulfur metabolism in Saccharomyces cerevisiae S288C
Subsystem of The Consensus Genome-Scale Metabolic Model of Yeast (hongzhonglu/digital_cell_course), a genome-scale metabolic model of Saccharomyces cerevisiae S288C. It holds 14 reactions and 12 genes.

- hydrogen cyanide + thiosulfate ⇌ 2 H+ + sulphite + thiocyanate in the mitochondrion. thiosulfate:cyanide sulfurtranserase (EC 2.8.1.1, 2.8.1.-), encoded by TUM1 [YOR251C] or RDL1 [YOR285W] or RDL2 [YOR286W]. KEGG R01931; MetaNetX MNXR138187. added after new annotation (PR #142) | MetaNetX ID curated (PR #220) | model.S(606,3687) curated (PR #222)
- H2O + NAD + hypotaurine → H+ + NADH + taurine in the cytoplasm. hypotaurine:NAD+ oxidoreductase (EC 1.8.1.3), no gene assigned. KEGG R01681; MetaNetX MNXR107116. added after the Biolog update (PR #149); rhea:17385;cysteamine S-phosphate_P Source
- 2-oxoglutarate + oxygen + taurine → aminoacetaldehyde + carbon dioxide + H+ + succinate + sulphite in the cytoplasm. taurine dioxygenase (EC 1.14.11.-), encoded by JLP1 [YLL057C]. PMID 10482536. KEGG R05320; MetaNetX MNXR104730.
- 2-oxoglutarate + oxygen + alkanesulfonate ⇌ aminoacetaldehyde + carbon dioxide + succinate + sulphite in the cytoplasm. alkanesulfonate dioxygenase, encoded by JLP1 [YLL057C]. Sulfur volatiles curation (PR #296)
- 4 H+ + 3 NADPH + sulphite → 3 H2O + hydrogen sulfide + 3 NADP(+) in the cytoplasm. sulfite reductase (NADPH2) (EC 1.8.1.2), encoded by MET10 [YFR030W] and MET5 [YJR137C]. KEGG R00858; MetaNetX MNXR104650. model.S(601,786) curated (PR #222)
- hydrogen sulfide + 2 oxygen → H+ + sulphate in the cytoplasm. Hydrogen sulfide oxidation, no gene assigned. added after the Biolog update (PR #149); general sulfur metabolism_S Source
- ADP + H+ + sulphate → 5'-adenylyl sulfate + phosphate in the cytoplasm. sulfate adenylyltransferase (ADP) (EC 2.7.7.5, 2.7.7.53), encoded by APA1 [YCL050C]. PMID 2556364. KEGG R00530; MetaNetX MNXR104444.
- 5'-adenylyl sulfate + ATP → 3'-phospho-5'-adenylyl sulfate + ADP + H+ in the cytoplasm. adenylyl-sulfate kinase (EC 2.7.1.25), encoded by MET14 [YKL001C]. PMID 1654509. KEGG R00509; MetaNetX MNXR95159.
- 3'-phospho-5'-adenylyl sulfate + TRX1 → adenosine 3',5'-bismonophosphate + H+ + sulphite + TRX1 disulphide in the cytoplasm. phosphoadenylyl-sulfate reductase (thioredoxin) (EC 1.8.4.8), encoded by (TRX2 [YGR209C] and MET16 [YPR167C]) or (TRX1 [YLR043C] and MET16 [YPR167C]). PMID 2203779. MetaNetX MNXR137297. model.S(601,680) curated (PR #222)
- adenosine 3',5'-bismonophosphate + H2O → AMP + phosphate in the cytoplasm. 3',5'-bisphosphate nucleotidase (EC 3.1.3.7), encoded by MET22 [YOL064C]. PMID 7809627. KEGG R00188; MetaNetX MNXR96321.
- TRX1 + 3-mercaptopyruvate ⇌ hydrogen sulfide + pyruvate + TRX1 disulphide in the cytoplasm. 3-mercaptopyruvate sulfurtransferase (EC 2.8.1.2), encoded by TUM1 [YOR251C]. KEGG R03105. Sulfur volatiles curation (PR #296)
- H2O + trithionate ⇌ sulphate + thiosulfate in the cytoplasm. trithionate thiosulfohydrolase (EC 3.12.1.1), no gene assigned. KEGG R01930. Sulfur volatiles curation (PR #296)
- FMNH2 + oxygen + 2-hydroxyethane-1-sulfonate → FMN + glycolaldehyde + 2 H+ + H2O + sulphite in the cytoplasm. FMNH2-dependent alkanesulfonate monooxygenase (EC 1.14.14.5), no gene assigned. MetaNetX MNXR99485. added after the Biolog update (PR #149); rhea:29715;2-hydroxyethane-1-sulfonate_S Source | model.S(601,3793) curated (PR #222)
- 2-oxoglutarate + L-cysteine ⇌ L-glutamate + 3-mercaptopyruvate in the cytoplasm. L-cysteine:2-oxoglutarate aminotransferase (EC 2.6.1.1), no gene assigned. KEGG R00896. Sulfur volatiles curation (PR #296)